One subsystem of CAG-269_sp904419495 (ParkinsonLab/Chicken_microbiome), a genome-scale metabolic model of an organism or community that the file does not name: 50 reactions and 7 genes.

- H+ + NADH + (2E)-Dodecenoyl-[acp] → NAD + Dodecanoyl-ACP in the cytosol. Dodecanoyl-[acyl-carrier protein]:malonyl-CoA C-acyltransferase(decarboxylating, oxoacyl- and enoyl-reducing) (EC 1.3.1.9), encoded by k141_111_971_2344 or k141_460_4377_2974 or k141_516_10583_11326 or k141_761_5952_6725. KEGG R04724; MetaNetX MNXR109080.
- H+ + Dodecanoyl-ACP + Malonyl-acyl-carrierprotein- → CO2 + 3-oxotetradecanoyl-acp + ACP in the cytosol. dodecanoyl-[acyl-carrier-protein]:malonyl-[acyl-carrier-protein] C-acyltransferase (decarboxylating) (EC 2.3.1.179, 2.3.1.41), encoded by k141_111_971_2344 or k141_460_4377_2974 or k141_516_10583_11326 or k141_516_11448_12674 or k141_516_8510_9448. KEGG R04726; MetaNetX MNXR109082.
- (R)-3-Hydroxybutanoyl-[acyl-carrier protein] → H2O + But-2-enoyl-[acyl-carrier protein] in the cytosol. (3R)-3-Hydroxybutanoyl-[acyl-carrier-protein] hydro-lyase (EC 4.2.1.59, 4.2.1.58, 4.2.1.60, 4.2.1.61), no gene assigned. KEGG R04428; MetaNetX MNXR94886.
- H+ + NADH + But-2-enoyl-[acyl-carrier protein] → NAD + Butyryl-ACP in the cytosol. Butyryl-[acyl-carrier protein]:malonyl-CoA C-acyltransferase(decarboxylating, oxoacyl- and enoyl-reducing) (EC 1.3.1.9), encoded by k141_111_971_2344 or k141_460_4377_2974 or k141_516_10583_11326 or k141_761_5952_6725. KEGG R04429; MetaNetX MNXR108883.
- H+ + Butyryl-ACP + Malonyl-acyl-carrierprotein- → CO2 + 3-Oxohexanoyl-[acp] + ACP in the cytosol. butyryl-[acyl-carrier protein]:malonyl-[acyl-carrier-protein] C-acyltransferase (decarboxylating) (EC 2.3.1.179, 2.3.1.41), encoded by k141_111_971_2344 or k141_460_4377_2974 or k141_516_10583_11326 or k141_516_11448_12674 or k141_516_8510_9448. KEGG R04952; MetaNetX MNXR109245.
- (R)-3-Hydroxyacyl-[acyl-carrier protein] ⇌ H2O + But-2-enoyl-[acyl-carrier protein] in the cytosol. 3-hydroxyacyl-[acyl-carrier-protein] dehydratase (n-C4:0) (EC 4.2.1.59, 4.2.1.58, 4.2.1.60, 4.2.1.61), no gene assigned.
- D-3-Hydroxyhexanoyl-[acp] ⇌ H2O + (2E)-Hexenoyl-[acp] in the cytosol. (3R)-3-Hydroxybutanoyl-[acyl-carrier-protein] hydro-lyase (EC 2.3.1.85, 2.3.1.86), encoded by k141_111_971_2344 or k141_460_4377_2974 or k141_516_10583_11326. KEGG R04954; MetaNetX MNXR94887.
- H+ + NADH + (2E)-Hexenoyl-[acp] → NAD + Hexanoyl-ACP in the cytosol. Hexanoyl-[acyl-carrier protein]:malonyl-CoA C-acyltransferase(decarboxylating, oxoacyl- and enoyl-reducing) (EC 1.3.1.9), encoded by k141_111_971_2344 or k141_460_4377_2974 or k141_516_10583_11326 or k141_761_5952_6725. KEGG R04955; MetaNetX MNXR109246.
- H+ + Hexanoyl-ACP + Malonyl-acyl-carrierprotein- → CO2 + 3-oxooctanoyl-acp + ACP in the cytosol. hexanoyl-[acyl-carrier protein]:malonyl-[acyl-carrier-protein] C-acyltransferase (decarboxylating) (EC 2.3.1.179, 2.3.1.41), encoded by k141_111_971_2344 or k141_460_4377_2974 or k141_516_10583_11326 or k141_516_11448_12674 or k141_516_8510_9448. KEGG R04957; MetaNetX MNXR109248.
- H+ + NADPH + (2E)-Hexenoyl-[acp] → NADP + Hexanoyl-ACP in the cytosol. Hexanoyl-[acyl-carrier protein]:oxoacyl- and enoyl-reducing and thioester-hydrolysing) (EC 1.3.1.39, 1.3.1.10), encoded by k141_516_10583_11326 or k141_761_5955_6710. KEGG R04956; MetaNetX MNXR109247.
- R-3-hydroxypalmitoyl-acyl-carrierprotein- ⇌ H2O + (2E)-Hexadecenoyl-[acp] in the cytosol. (3R)-3-Hydroxypalmitoyl-[acyl-carrier-protein] hydro-lyase (EC 2.3.1.85, 2.3.1.86), encoded by k141_111_971_2344 or k141_460_4377_2974 or k141_516_10583_11326. KEGG R04544; MetaNetX MNXR94881.
- H+ + NADH + (2E)-Hexadecenoyl-[acp] → NAD + hexadecanoyl-acp in the cytosol. Hexadecanoyl-[acyl-carrier protein]:malonyl-CoA C-acyltransferase(decarboxylating, oxoacyl- and enoyl-reducing) (EC 1.3.1.9), encoded by k141_111_971_2344 or k141_460_4377_2974 or k141_516_10583_11326 or k141_761_5952_6725. KEGG R04969; MetaNetX MNXR109258.
- H+ + NADH + (2E)-Hexadecenoyl-[acp] → NAD + Palmitoyl-ACP in the cytosol. trans hexadecenoyl-[acp] reductase (EC 1.3.1.9), encoded by k141_761_5952_6725.
- H+ + Malonyl-acyl-carrierprotein- + Palmitoyl-ACP → CO2 + ACP + 3-Oxooctadecanoyl-[acyl-carrier protein] in the cytosol. 3-oxoacyl-[acyl-carrier-protein] synthase (n-C18:0) (EC 2.3.1.179, 2.3.1.41), encoded by k141_516_11448_12674.
- H+ + NADPH + (2E)-Hexadecenoyl-[acp] ⇌ NADP + Palmitoyl-ACP in the cytosol. trans hexadecenoyl-[acp] reductase (NADPH, B-specific) (EC 1.3.1.39, 1.3.1.10), encoded by k141_761_5955_6710.
- (R)-3-Hydroxydecanoyl-[acyl-carrier protein] ⇌ H2O + (2E)-Decenoyl-[acp] in the cytosol. (3R)-3-Hydroxybutanoyl-[acyl-carrier-protein] hydro-lyase (EC 2.3.1.85, 2.3.1.86), encoded by k141_111_971_2344 or k141_460_4377_2974 or k141_516_10583_11326. KEGG R04535; MetaNetX MNXR94876.
- H+ + NADH + (2E)-Decenoyl-[acp] → NAD + Decanoyl-ACP in the cytosol. Decanoyl-[acyl-carrier protein]:malonyl-CoA C-acyltransferase(decarboxylating, oxoacyl- and enoyl-reducing) (EC 1.3.1.9), encoded by k141_111_971_2344 or k141_460_4377_2974 or k141_516_10583_11326 or k141_761_5952_6725. KEGG R04961; MetaNetX MNXR109252.
- H+ + Decanoyl-ACP + Malonyl-acyl-carrierprotein- → CO2 + 3-oxododecanoyl-acp + ACP in the cytosol. Decanoyl-[acyl-carrier protein]:malonyl-[acyl-carrier-protein] C-acyltransferase (decarboxylating) (EC 2.3.1.179, 2.3.1.41), encoded by k141_111_971_2344 or k141_460_4377_2974 or k141_516_10583_11326 or k141_516_11448_12674 or k141_516_8510_9448. KEGG R04963; MetaNetX MNXR109254.
- (R)-3-Hydroxyoctanoyl-[acyl-carrier protein] → H2O + (2E)-Octenoyl-[acp] in the cytosol. (3R)-3-Hydroxybutanoyl-[acyl-carrier-protein] hydro-lyase (EC 2.3.1.85, 2.3.1.86), encoded by k141_111_971_2344 or k141_460_4377_2974 or k141_516_10583_11326. KEGG R04537; MetaNetX MNXR94888.
- H+ + NADH + (2E)-Octenoyl-[acp] → NAD + Octanoyl-ACP in the cytosol. Octanoyl-[acyl-carrier protein]:malonyl-CoA C-acyltransferase(decarboxylating, oxoacyl- and enoyl-reducing) (EC 1.3.1.9), encoded by k141_111_971_2344 or k141_460_4377_2974 or k141_516_10583_11326 or k141_761_5952_6725. KEGG R04958; MetaNetX MNXR109249.
- H+ + Octanoyl-ACP + Malonyl-acyl-carrierprotein- → CO2 + 3-oxodecanoyl-acp + ACP in the cytosol. Octanoyl-[acyl-carrier protein]:malonyl-[acyl-carrier-protein] C-acyltransferase (decarboxylating) (EC 2.3.1.179, 2.3.1.41), encoded by k141_111_971_2344 or k141_460_4377_2974 or k141_516_10583_11326 or k141_516_11448_12674 or k141_516_8510_9448. KEGG R04960; MetaNetX MNXR109251.
- H+ + NADPH + (2E)-Octenoyl-[acp] → NADP + Octanoyl-ACP in the cytosol. Octanoyl-[acyl-carrier protein]:malonyl-CoA C-acyltransferase(decarboxylating, oxoacyl- and enoyl-reducing and thioester-hydrolysing) (EC 1.3.1.39, 1.3.1.10), encoded by k141_516_10583_11326 or k141_761_5955_6710. KEGG R04959; MetaNetX MNXR109250.
- HMA ⇌ H2O + (2E)-Tetradecenoyl-[acp] in the cytosol. (3R)-3-Hydroxypalmitoyl-[acyl-carrier-protein] hydro-lyase (EC 2.3.1.85, 2.3.1.86), encoded by k141_111_971_2344 or k141_460_4377_2974 or k141_516_10583_11326. KEGG R04568; MetaNetX MNXR94879.
- H+ + NADH + (2E)-Tetradecenoyl-[acp] → NAD + Myristoyl-ACP in the cytosol. Tetradecanoyl-[acyl-carrier protein]:malonyl-CoA C-acyltransferase(decarboxylating, oxoacyl- and enoyl-reducing) (EC 1.3.1.9), encoded by k141_111_971_2344 or k141_460_4377_2974 or k141_516_10583_11326 or k141_761_5952_6725. KEGG R04966; MetaNetX MNXR109255.
- H+ + Myristoyl-ACP + Malonyl-acyl-carrierprotein- → CO2 + 3-oxohexadecanoyl-acp + ACP in the cytosol. Tetradecanoyl-[acyl-carrier protein]:malonyl-[acyl-carrier-protein] C-acyltransferase (decarboxylating) (EC 2.3.1.179, 2.3.1.41), encoded by k141_111_971_2344 or k141_460_4377_2974 or k141_516_10583_11326 or k141_516_11448_12674 or k141_516_8510_9448. KEGG R04968; MetaNetX MNXR109257.
- H+ + NADPH + (2E)-Dodecenoyl-[acp] → NADP + Dodecanoyl-ACP in the cytosol. Dodecanoyl-[acyl-carrier protein]: malonyl-CoA C-acyltransferase(decarboxylating, oxoacyl- and enoyl-reducing and thioester-hydrolysing) (EC 1.3.1.39, 1.3.1.10), encoded by k141_516_10583_11326 or k141_761_5955_6710. KEGG R04725; MetaNetX MNXR109081.
- H+ + NADH + trans-2,3-Dehydroacyl-[acyl-carrier protein] → NAD + Acyl-[acyl-carrier protein] in the cytosol. acyl-[acyl-carrier-protein]:NAD+ oxidoreductase (EC 1.3.1.9), encoded by k141_761_5952_6725. KEGG R01403; MetaNetX MNXR106970.
- H+ + NADPH + trans-2,3-Dehydroacyl-[acyl-carrier protein] → NADP + Acyl-[acyl-carrier protein] in the cytosol. Acyl-[acyl-carrier protein]:NADP+ oxidoreductase (A-specific) (EC 1.3.1.39, 1.3.1.10), encoded by k141_761_5955_6710. KEGG R01404; MetaNetX MNXR106971.
- R-3-hydroxypalmitoyl-acyl-carrierprotein- ⇌ H2O + 2-Hexadecenoyl-[acyl-carrier protein] in the cytosol. (3R)-3-Hydroxypalmitoyl-[acyl-carrier protein] hydro-lyase (EC 4.2.1.59, 4.2.1.58, 4.2.1.60, 4.2.1.61), no gene assigned.
- H+ + NADH + (2E)-Octadecenoyl-[acp] → NAD + Stearoyl-[acyl-carrier protein] in the cytosol. rxn07579 (EC 1.3.1.9), encoded by k141_761_5952_6725. KEGG R07765; MetaNetX MNXR111353.
- (R)-3-hydroxy-cis-dodec-5-enoyl-[acyl-carrier protein] → H2O + trans-3-cis-5-dodecenoyl-[acyl-carrier protein] in the cytosol. 3-hydroxyacyl-[acyl-carrier-protein] dehydratase (n-C12:1) (EC 4.2.1.59, 4.2.1.58, 4.2.1.60, 4.2.1.61), no gene assigned.
- H+ + NADH + trans-3-cis-5-dodecenoyl-[acyl-carrier protein] ⇌ NAD + cis-dodec-5-enoyl-[acyl-carrier protein] in the cytosol. enoyl-[acyl-carrier-protein] reductase (NADH) (n-C12:1) (EC 1.3.1.9), encoded by k141_761_5952_6725.
- H+ + Malonyl-acyl-carrierprotein- + cis-dodec-5-enoyl-[acyl-carrier protein] → CO2 + ACP + 3-oxo-cis-myristol-7-eoyl-[acyl-carrier protein] in the cytosol. 3-oxoacyl-[acyl-carrier-protein] synthase (n-C14:1) (EC 2.3.1.179, 2.3.1.41), encoded by k141_516_11448_12674.
- (R)-3-hydroxy-cis-myristol-7-eoyl-[acyl-carrier protein] → H2O + trans-3-cis-7-myristoleoyl-[acyl-carrier protein] in the cytosol. 3-hydroxyacyl-[acyl-carrier-protein] dehydratase (n-C14:1) (EC 4.2.1.59, 4.2.1.58, 4.2.1.60, 4.2.1.61), no gene assigned.
- H+ + NADH + trans-3-cis-7-myristoleoyl-[acyl-carrier protein] ⇌ NAD + Tetradecenoyl-ACP in the cytosol. enoyl-[acyl-carrier-protein] reductase (NADH) (n-C14:1) (EC 1.3.1.9), encoded by k141_761_5952_6725.
- H+ + Malonyl-acyl-carrierprotein- + Tetradecenoyl-ACP → CO2 + ACP + 3-oxo-cis-palm-9-eoyl-[acyl-carrier protein] in the cytosol. 3-oxoacyl-[acyl-carrier-protein] synthase (n-C16:1) (EC 2.3.1.179, 2.3.1.41), encoded by k141_516_11448_12674.
- (R)-3-hydroxy-cis-palm-9-eoyl-[acyl-carrier protein] → H2O + trans-3-cis-9-palmitoleoyl-[acyl-carrier protein] in the cytosol. 3-hydroxyacyl-[acyl-carrier-protein] dehydratase (n-C16:1) (EC 4.2.1.59, 4.2.1.58, 4.2.1.60, 4.2.1.61), no gene assigned.
- H+ + NADH + trans-3-cis-9-palmitoleoyl-[acyl-carrier protein] ⇌ NAD + Hexadecenoyl-ACP in the cytosol. enoyl-[acyl-carrier-protein] reductase (NADH) (n-C16:1) (EC 1.3.1.9), encoded by k141_761_5952_6725.
- H+ + Malonyl-acyl-carrierprotein- + Hexadecenoyl-ACP → CO2 + ACP + 3-oxo-cis-vacc-11-enoyl-[acyl-carrier protein] in the cytosol. 3-oxoacyl-[acyl-carrier-protein] synthase (n-C18:1) (EC 2.3.1.179, 2.3.1.41), encoded by k141_516_11448_12674.
- R-3-Hydroxyoctadecanoyl-acyl-carrierprotein- → H2O + trans-octadec-2-enoyl-[acyl-carrier protein] in the cytosol. 3-hydroxyacyl-[acyl-carrier-protein] dehydratase (n-C18:0) (EC 4.2.1.59, 4.2.1.58, 4.2.1.60, 4.2.1.61), no gene assigned. KEGG R07764; MetaNetX MNXR94883.
- (R)-3-hydroxy-cis-vacc-11-enoyl-[acyl-carrier protein] → H2O + trans-3-cis-11-vacceoyl-[acyl-carrier protein] in the cytosol. 3-hydroxyacyl-[acyl-carrier-protein] dehydratase (n-C18:1) (EC 4.2.1.59, 4.2.1.58, 4.2.1.60, 4.2.1.61), no gene assigned.
- H+ + NADH + trans-3-cis-11-vacceoyl-[acyl-carrier protein] ⇌ NAD + Octadecenoyl-ACP in the cytosol. enoyl-[acyl-carrier-protein] reductase (NADH) (n-C18:1) (EC 1.3.1.9), encoded by k141_761_5952_6725.
- H+ + Malonyl-acyl-carrierprotein- + cis-dec-3-enoyl-[acyl-carrier protein] → CO2 + ACP + 3-oxo-cis-dodec-5-enoyl-[acyl-carrier protein] in the cytosol. 3-oxoacyl-[acyl-carrier-protein] synthase (n-C12:1) (EC 2.3.1.179, 2.3.1.41), encoded by k141_516_11448_12674.
- 12 H+ + 8 NADPH + 4 Malonyl-acyl-carrierprotein- + Iso-C6:0 ACP → 4 H2O + 4 CO2 + 8 NADP + 4 ACP + Iso-C14:0 ACP in the cytosol. b-ketoacyl synthetase (Iso-C14:0) (EC 2.3.1.179, 2.3.1.41), encoded by k141_516_11448_12674.
- 12 H+ + 8 NADPH + 4 Malonyl-acyl-carrierprotein- + Iso-C7:0 ACP → 4 H2O + 4 CO2 + 8 NADP + 4 ACP + iso-C15:0 ACP in the cytosol. b-ketoacyl synthetase (Iso-C15:0) (EC 2.3.1.179, 2.3.1.41), encoded by k141_516_11448_12674.
- 15 H+ + 10 NADPH + 5 Malonyl-acyl-carrierprotein- + Fatty Acid (n-C5:0 ACP) → 5 H2O + 5 CO2 + 10 NADP + 5 ACP + pentadecanoyl-ACP (n-C15:0ACP) in the cytosol. b-ketoacyl synthetase (C15:0) (EC 2.3.1.179, 2.3.1.41), encoded by k141_516_11448_12674.
- 15 H+ + 10 NADPH + 5 Malonyl-acyl-carrierprotein- + Iso-C6:0 ACP → 5 H2O + 5 CO2 + 10 NADP + 5 ACP + Iso-C16:0 ACP in the cytosol. b-ketoacyl synthetase (Iso-C16:0) (EC 2.3.1.179, 2.3.1.41), encoded by k141_516_11448_12674.
- 18 H+ + 12 NADPH + 6 Malonyl-acyl-carrierprotein- + Fatty Acid (n-C5:0 ACP) → 6 H2O + 6 CO2 + 12 NADP + 6 ACP + heptadecanoyl-ACP (n-C17:0ACP) in the cytosol. b-ketoacyl synthetase (C17:0) (EC 2.3.1.179, 2.3.1.41), encoded by k141_516_11448_12674.
- H+ + Malonyl-acyl-carrierprotein- → CO2 + Acetyl-ACP in the cytosol. MALONYL-ACPDECARBOX-RXN (EC 2.3.1.179, 2.3.1.41), encoded by k141_516_11448_12674.
- H+ + Malonyl-acyl-carrierprotein- + Acetyl-ACP → CO2 + Acetoacetyl-ACP + ACP in the cytosol. Acyl-[acyl-carrier-protein]:malonyl-[acyl-carrier-protein] C-acyltransferase (decarboxylating) (EC 2.3.1.179, 2.3.1.41), encoded by k141_111_971_2344 or k141_460_4377_2974 or k141_516_10583_11326 or k141_516_11448_12674 or k141_516_8510_9448. KEGG R04355; MetaNetX MNXR100912.

Subsystem: fatty acid elongation -- saturated